59610.0 (lanl/friendlyNets): Propanoate metabolism
Organism: Desulforamulus reducens
4 reactions and 11 genes.
The model file names no subsystems; reactions are grouped by the subsystem or pathway that their identifiers have in BiGG, VMH, KEGG or MetaCyc, so a group may be only a fragment of its pathway.

1. propanoyl-CoA:formate C-propanoyltransferase, EC 2.3.1.-, 2.3.1.54
   CoA + 2-Oxobutyrate <-> Propionyl-CoA + Formate  (cytosol)
   Genes: ABO51468.1 or ABO51254.1 or ABO48589.1 or ABO51259.1 or ABO51257.1

2. glycerone-phosphate phosphate-lyase (methylglyoxal-forming), EC 4.2.3.3
   Glycerone-phosphate -> 2-Oxopropanal + Phosphate  (cytosol)
   Genes: ABO51037.1

3. Propane-1,3-diol:NAD+ 1-oxidoreductase, EC 1.1.1.1, 1.1.1.202
   Propanal + NADH + H+ <-> Optal + NAD  (cytosol)
   Genes: ABO50025.1 or ABO51180.1 or ABO50029.1 or ABO50786.1 or ABO50787.1

4. 2-oxobutanoate:ferredoxin 2-oxidoreductase (CoA-propanoylating), EC 1.2.7.1, 1.2.7.2
   CoA + 2-Oxobutyrate + 2 Oxidizedferredoxin -> CO2 + H+ + Propionyl-CoA + 2 Reducedferredoxin  (cytosol)